One subsystem of SRR9220133.asm1 (Gibbons-Lab/2021_microbiome_course_data), a genome-scale metabolic model of an organism or community that the file does not name: 7 reactions and 15 genes.
The model file names no subsystems; reactions are grouped by the subsystem or pathway that their identifiers have in BiGG, VMH, KEGG or MetaCyc, so a group may be only a fragment of its pathway.

- 2 Ferrocytochrome C [cytosol] + 4 H+ [cytosol] + 0.5 O2 [cytosol] -> 2 Ferricytochrome c [cytosol] + H2O [cytosol] + 2 H+ [periplasm]. Cytochrome-c oxidase (2 protons translocated) periplasm (EC 1.9.3.1), encoded by k141_144_43 and k141_144_44.
- Ferricytochrome c + Ferrocytochrome c C42H53FeN8O6S2 <-> Ferricytochrome b + Ferrocytochrome C in the cytosol. Cytochrome b Cytochrome c electron transfer, encoded by k141_140_80.
- 2 Ferricytochrome b [cytosol] + Menaquinol 8 [cytosol] -> 2 Ferrocytochrome c C42H53FeN8O6S2 [cytosol] + 2 H+ [periplasm] + Menaquinone 8 [cytosol]. Cytochrome b Menaquinone oxidoreductase, encoded by k141_68_46.
- Flavin adenine dinucleotide reduced + Menaquinone 8 -> Flavin adenine dinucleotide oxidized + Menaquinol 8 in the cytosol. Menaquinone:FAD oxidoreductase, encoded by k141_46_94 or k141_68_17 or k141_68_18.
- 2 Ferricytochrome c [cytosol] + H+ [cytosol] + Menaquinol 8 [cytosol] -> 2 Ferrocytochrome C [cytosol] + 3 H+ [periplasm] + Menaquinone 8 [cytosol]. Menaquinone cytochrome oxidoreductase (periplasmic) 3 proton translocated / 2e-, encoded by k141_95_49.
- Formate [periplasm] + 3 H+ [cytosol] + Menaquinone 8 [cytosol] -> CO2 [periplasm] + 2 H+ [periplasm] + Menaquinol 8 [cytosol]. Formate Dehydrogenase (menaquinone-8) (periplasm) 2 protons (EC 1.2.2.1), encoded by k141_13_2 and k141_13_3.
- Hydrogen [cytosol] + 2 H+ [cytosol] + Menaquinone 8 [cytosol] -> 2 H+ [extracellular space] + Menaquinol 8 [cytosol]. Hydrogenase (menaquinone8: 2 protons), encoded by k141_139_29 and k141_25_64 and k141_44_53 and k141_44_72 and k141_44_73.

Genes: k141_144_43, k141_144_44, k141_140_80, k141_68_46, k141_95_49, k141_46_94, k141_68_17, k141_68_18, k141_13_2, k141_13_3, k141_139_29, k141_25_64, k141_44_53, k141_44_72, k141_44_73

Subsystem: Energy Metabolism